AGORA2 Campylobacter fetus subsp fetus 82 40: Citric acid cycle
Organism: Campylobacter fetus subsp fetus 82 40
14 reactions and 16 genes.

reaction | equation | compartment | EC | gene rule | PMID
aconitase (half-reaction A, Citrate hydro-lyase) | Citrate <=> cis-Aconitate + H2O | cytosol | 4.2.1.3 | g.1066.peg.1207 | -
aconitase (half-reaction B, Isocitrate hydro-lyase) | cis-Aconitate + H2O <=> Isocitrate | cytosol | 4.2.1.3 | g.1066.peg.1207 | -
Isocitrate Dehydrogenase (NADP) | Isocitrate + NADP+ => 2-Oxoglutarate + CO2 + NADPH | cytosol | 1.1.1.42 | 360106.6.884_10.peg or 360106.6.884_10.peg | -
2-oxoglutarate synthase (rev) | CO2 + Reduced ferredoxin + Succinyl-CoA <=> 2-Oxoglutarate + CoA + Oxidized ferredoxin + H+ | cytosol | 1.2.7.3 | 360106.5.peg.861 or 360106.5.peg.862 or 360106.5.peg.863 | -
Oxaloacetate synthase, reversible | Citrate + CoA + H+ <=> Acetyl-CoA + H2O + Oxaloacetate | cytosol | 2.3.3.1, 2.3.3.3, 4.1.3.7 | 360106.6.175.peg | -
Malate Dehydrogenase | L-malate + NAD+ <=> H+ + NADH + Oxaloacetate | cytosol | 1.1.1.299, 1.1.1.37 | 360106.6.883_38.peg | -
ITP oxaloacetate carboxy lyase adding ITP phosphoenolpyruvate forming, irreversible | ITP(3-) + Oxaloacetate => CO2 + IDP(3-) + Phosphoenolpyruvate | cytosol | - | g.1066.peg.1554 | -
phosphoenolpyruvate carboxykinase | ATP + Oxaloacetate => ADP + CO2 + Phosphoenolpyruvate | cytosol | 4.1.1.49 | 360106.6.1267_20.peg | -
succinate dehyrdogenase | FADH2 + Ubiquinone-8 <=> FAD + Ubiquinol-8 | cytosol | 1.3.99.1 | g.1066.peg.1213 and g.1066.peg.1231 | -
fumarate reductase | Fumarate + Ubiquinol-8 => Ubiquinone-8 + Succinate | cytosol | 1.3.99.1 | - | -
succinate dehydrogenase | FAD + Succinate <=> FADH2 + Fumarate | cytosol | 1.3.5.2 | unknown gene and g.1066.peg.1213 and g.1066.peg.1231 | -
Fumarase | Fumarate + H2O <=> L-malate | cytosol | 4.2.1.2 | 360106.6.1603_36.peg or 360106.6.935_36.peg | -
(S)-Malate:FAD oxidoreductase, irreversible | FAD + L-malate => FADH2 + Oxaloacetate | cytosol | - | g.1066.peg.1214 | -
succinyl-CoA synthetase (ADP-forming) | ATP + CoA + Succinate <=> ADP + phosphate + Succinyl-CoA | cytosol | 6.2.1.5 | 360106.6.881_20.peg or 360106.6.882_21.peg | -

Genes: g.1066.peg.1207, 360106.6.1603_36.peg, 360106.6.935_36.peg, 360106.6.884_10.peg, g.1066.peg.1214, 360106.6.883_38.peg, g.1066.peg.1554, 360106.6.175.peg, 360106.5.peg.861, 360106.5.peg.862, 360106.5.peg.863, 360106.6.1267_20.peg, g.1066.peg.1213, g.1066.peg.1231, 360106.6.881_20.peg, 360106.6.882_21.peg